One subsystem of Path2Models BMID000000141549, a genome-scale metabolic model of Aquifex aeolicus (strain VF5): 7 reactions and 9 genes.
The model assigns no subsystems; reactions are grouped by the KEGG pathway of their KEGG reaction, so a group may be only a fragment of its pathway. Arrows are two-way because the pipeline did not curate directions.

reaction | equation | compartment | EC | gene rule | PMID
Hydrogen selenide:NADP+ oxidoreductase | 2 H(+) + 3 H2O + 3 NADP(+) + hydrogen selenide <-> 5 H(+) + selenous acid + 3 NADPH | intracellular | 1.8.1.2, 1.8.1.9 | aq_500 | -
ATP:selenide, water phosphotransferase | H2O + ATP + hydrogen selenide <-> H(+) + selenophosphate + AMP + phosphate | intracellular | 2.7.9.3 | aq_1030 or MetaCyc_GJBH_735_MONOMER | -
selenophosphate:L-seryl-tRNASec selenium transferase | H(+) + phosphate + L-selenocysteinyl-tRNA(Sec) <-> selenophosphate + L-seryl-tRNA(Sec) | intracellular | 2.9.1.1 | aq_1031 or MetaCyc_GJBH_736_MONOMER | -
ATP:selenate adenylyltransferase | 2 H(+) + selenic acid + ATP <-> 2 H(+) + diphosphate(3-) + adenosine 5'-phosphoselenate | intracellular | 2.7.7.4 | aq_1081 | -
Selenomethionine:tRNAMet ligase (AMP-forming) | diphosphate(3-) + AMP + Sem-tRNA(Met) <-> L-selenomethionine + ATP + tRNA(Met) | intracellular | 6.1.1.10 | aq_1257 | -
5-methyltetrahydropteroyltri-L-glutamate:L-selenohomocysteine Se-methyltransferase | 5 H(+) + L-selenomethionine + tetrahydropteroyltri-L-glutamate(4-) <-> 5 H(+) + selenohomocysteine + 5-methyltetrahydropteroyltri-L-glutamate(4-) | intracellular | 2.1.1.13, 2.1.1.14 | aq_1710 or MetaCyc_GJBH_1223_MONOMER | -
methaneselenol:NADP+ oxidoreductase | 2 H2O + 2 NADP(+) + methylselenol <-> 2 H(+) + Methylselenic acid + 2 NADPH | intracellular | 1.8.1.9 | aq_500 | -

Genes: aq_500, aq_1030, MetaCyc_GJBH_735_MONOMER, aq_1257, aq_1081, aq_1031, MetaCyc_GJBH_736_MONOMER, aq_1710, MetaCyc_GJBH_1223_MONOMER

Subsystem: Selenocompound metabolism